Path2Models BMID000000142669: Streptomycin biosynthesis
Organism: Chamaesiphon minutus PCC 6605
7 reactions and 12 genes.
The model assigns no subsystems; reactions are grouped by the KEGG pathway of their KEGG reaction, so a group may be only a fragment of its pathway. Arrows are two-way because the pipeline did not curate directions.

1. ATP:D-glucose 6-phosphotransferase (MNXR2720_i), EC 2.7.1.1, 2.7.1.2
   H(+) + beta-D-glucose 6-phosphate(2-) + ADP ⇌ ATP + D-glucopyranose  (intracellular)
   Genes: Cha6605_5421 or Cha6605_5689 or Cha6605_6113

2. 1D-myo-Inositol 3-phosphate phosphohydrolase (MNXR3546_i), EC 3.1.3.25
   H2O + 1D-myo-inositol 3-phosphate(2-) ⇌ myo-inositol + phosphate  (intracellular)
   Genes: Cha6605_4175 or Cha6605_4417

3. dTDP-6-deoxy-L-talose:NADP+ 4-oxidoreductase (MNXR19172_i), EC 1.1.1.133, 1.1.1.134
   H(+) + dTDP-4-dehydro-6-deoxy-L-mannose(2-) + NADPH ⇌ NADP(+) + dTDP-6-deoxy-beta-L-mannose  (intracellular)
   Genes: Cha6605_0692 or Cha6605_3711

4. dTDP-4-dehydro-6-deoxy-D-glucose 3,5-epimerase (MNXR20325_i), EC 5.1.3.13
   dTDP-4-dehydro-6-deoxy-L-mannose(2-) ⇌ dTDP-4-dehydro-6-deoxy-alpha-D-glucose  (intracellular)
   Genes: Cha6605_3237

5. dTDPglucose 4,6-hydro-lyase (MNXR5009_i), EC 4.2.1.46
   H2O + dTDP-4-dehydro-6-deoxy-alpha-D-glucose ⇌ dTDP-alpha-D-glucose  (intracellular)
   Genes: Cha6605_0292 or Cha6605_3235

6. dTTP:alpha-D-glucose-1-phosphate thymidylyltransferase (MNXR31449_i), EC 2.7.7.24, 2.7.7.33
   H(+) + diphosphate(3-) + dTDP-alpha-D-glucose ⇌ H(+) + dTTP(3-) + alpha-D-glucose 1-phosphate(2-)  (intracellular)
   Genes: Cha6605_3236

7. alpha-D-Glucose 1-phosphate 1,6-phosphomutase (MNXR53829_i), EC 5.4.2.2, 5.4.2.5
   beta-D-glucose 6-phosphate(2-) ⇌ alpha-D-glucose 1-phosphate(2-)  (intracellular)
   Genes: Cha6605_1279